EMBL GEMs Lactococcus lactis subsp lactis Il1403 IL1403: Membrane bioenergetics
Organism: Lactococcus lactis subsp lactis Il1403 IL1403
3 reactions and 4 genes.
The model file names no subsystems; reactions are grouped by the subsystem or pathway that their identifiers have in BiGG, VMH, KEGG or MetaCyc, so a group may be only a fragment of its pathway.

- FMN + H+ + Nicotinamide adenine dinucleotide phosphate - reduced → Nicotinamide adenine dinucleotide phosphate + Flavin mononucleotide reduced in the cytosol. FMN reductase  NADPH dependent, encoded by NP_266753.1.
- 2 H+ [cytosol] + 0.5 O2 [cytosol] + Menaquinol 7 [cytosol] → H2O [cytosol] + 2 H+ [extracellular space] + Menaquinone 7 [cytosol]. Menaquinol oxidase  71 protons, encoded by NP_266860.1 and NP_266861.1.
- H+ + Nicotinamide adenine dinucleotide - reduced + Menaquinone 7 → Nicotinamide adenine dinucleotide + Menaquinol 7 in the cytosol. NADH dehydrogenase  Menaquinone 7  no proton, encoded by NP_266984.1.

Genes: NP_266860.1, NP_266861.1, NP_266753.1, NP_266984.1